Galactose metabolism in Leptotrichia buccalis (strain ATCC 14201 / DSM 1135 / JCM 12969 / NCTC 10249)
Subsystem of Path2Models BMID000000140955, a genome-scale metabolic model of Leptotrichia buccalis (strain ATCC 14201 / DSM 1135 / JCM 12969 / NCTC 10249). It holds 28 reactions and 28 genes.
The model assigns no subsystems; reactions are grouped by the KEGG pathway of their KEGG reaction, so a group may be only a fragment of its pathway. Arrows are two-way because the pipeline did not curate directions.

1. alpha-D-Glucose 1-phosphate 1,6-phosphomutase, EC 5.4.2.10, 5.4.2.2, 5.4.2.5, 5.4.2.6, 5.4.2.8
   alpha-D-glucose 6-phosphate(2-) <-> alpha-D-glucose 1-phosphate(2-)  (intracellular)
   Genes: Lebu_2089 or MetaCyc_GHCR_2139_MONOMER
   KEGG R00959

2. UTP:alpha-D-glucose-1-phosphate uridylyltransferase, EC 2.7.7.9
   H(+) + diphosphate(3-) + UDP-D-glucose(2-) <-> H(+) + UTP (3-) + alpha-D-glucose 1-phosphate(2-)  (intracellular)
   Genes: Lebu_1186 or MetaCyc_GHCR_1213_MONOMER
   KEGG R00289

3. UDP-glucose:alpha-D-galactose-1-phosphate uridylyltransferase, EC 2.7.7.12
   alpha-D-galactose 1-phosphate(2-) + UDP-D-glucose(2-) <-> alpha-D-glucose 1-phosphate(2-) + UDP-alpha-D-galactose  (intracellular)
   Genes: Lebu_1498 or MetaCyc_GHCR_1525_MONOMER
   KEGG R00955

4. UDP-glucose 4-epimerase, EC 5.1.3.2
   UDP-D-glucose(2-) <-> UDP-alpha-D-galactose  (intracellular)
   Genes: Lebu_1942 or MetaCyc_GHCR_1982_MONOMER
   KEGG R00291

5. UTP:alpha-D-galactose-1-phosphate uridylyltransferase, EC 2.7.7.10
   H(+) + diphosphate(3-) + UDP-alpha-D-galactose <-> H(+) + UTP (3-) + alpha-D-galactose 1-phosphate(2-)  (intracellular)
   Genes: Lebu_1498
   KEGG R00502

6. ATP:D-galactose 1-phosphotransferase, EC 2.7.1.6
   H(+) + alpha-D-galactose 1-phosphate(2-) + ADP <-> ATP + D-galactopyranose  (intracellular)
   Genes: Lebu_1499
   KEGG R01092

7. R03634, EC 3.2.1.22
   raffinose + D-galactopyranose <-> stachyose + H2O  (intracellular)
   Genes: Lebu_1493
   KEGG R03634, R06152

8. Stachyose fructohydrolase, EC 3.2.1.26
   stachyose + H2O <-> beta-D-fructofuranose + manninotriose  (intracellular)
   Genes: Lebu_0668 or Lebu_1907
   KEGG R03635, R06101

9. R05549, EC 3.2.1.22
   melibiose + D-galactopyranose <-> manninotriose + H2O  (intracellular)
   Genes: Lebu_1493
   KEGG R05549, R06096

10. Raffinose fructohydrolase, EC 3.2.1.26
   H2O + raffinose <-> melibiose + beta-D-fructofuranose  (intracellular)
   Genes: Lebu_0668 or Lebu_1907
   KEGG R02410, R06100

11. melibiose galactohydrolase, EC 3.2.1.20, 3.2.1.22
   melibiose + H2O <-> D-glucopyranose + D-galactopyranose  (intracellular)
   Genes: Lebu_1493
   KEGG R01101, R06091

12. Raffinose galactohydrolase, EC 3.2.1.22
   H2O + raffinose <-> sucrose + D-galactopyranose  (intracellular)
   Genes: Lebu_1493
   KEGG R01103, R06070

13. Galactosylglycerol galactohydrolase, EC 3.2.1.22
   H2O + 3-beta-D-galactosyl-sn-glycerol <-> alditol + D-galactopyranose  (intracellular)
   Genes: Lebu_1493
   KEGG R01104

14. Epimelibiose galactohydrolase, EC 3.2.1.22
   H2O + Epimelibiose <-> D-mannopyranose + D-galactopyranose  (intracellular)
   Genes: Lebu_1493
   KEGG R01329, R06142

15. Melibiitol galactohydrolase, EC 3.2.1.22
   H2O + 1-O-β-D-glucopyranosyl-D-mannitol <-> D-glucitol + D-galactopyranose  (intracellular)
   Genes: Lebu_1493
   KEGG R02926

16. 3-O-alpha-D-Galactosyl-1D-myo-inositol galactohydrolase, EC 3.2.1.22
   H2O + alpha-D-galactosyl-(1->3)-1D-myo-inositol <-> myo-inositol + D-galactopyranose  (intracellular)
   Genes: Lebu_1493
   KEGG R01194, R06093

17. UTP:D-Tagatose 6-phosphate 1-phosphotransferase, EC 2.7.1.11
   2 H(+) + D-tagatose 1,6-bisphosphate + UDP <-> UTP (3-) + D-tagatofuranose 6-phosphate(2-)  (intracellular)
   Genes: Lebu_0873 or Lebu_0586
   KEGG R03238

18. ATP:D-tagatose-6-phosphate 1-phosphotransferase, EC 2.7.1.11, 2.7.1.144, 2.7.1.145, 2.7.1.56
   H(+) + D-tagatose 1,6-bisphosphate + ADP <-> ATP + D-tagatofuranose 6-phosphate(2-)  (intracellular)
   Genes: Lebu_0586 or Lebu_0873 or MetaCyc_GHCR_611_MONOMER
   KEGG R03236

19. CTP:D-Tagatose 6-phosphate 1-phosphotransferase, EC 2.7.1.11
   2 H(+) + D-tagatose 1,6-bisphosphate + CDP <-> CTP(3-) + D-tagatofuranose 6-phosphate(2-)  (intracellular)
   Genes: Lebu_0873 or Lebu_0586
   KEGG R03237

20. ITP:D-Tagatose 6-phosphate 1-phosphotransferase, EC 2.7.1.11
   2 H(+) + D-tagatose 1,6-bisphosphate + IDP <-> ITP(3-) + D-tagatofuranose 6-phosphate(2-)  (intracellular)
   Genes: Lebu_0873 or Lebu_0586
   KEGG R03239

21. D-Galactose 6-phosphate ketol-isomerase, EC 5.3.1.26
   D-tagatofuranose 6-phosphate(2-) <-> D-galactose 6-phosphate  (intracellular)
   Genes: Lebu_0584 or Lebu_0585 or MetaCyc_GHCR_609_MONOMER or MetaCyc_GHCR_610_MONOMER or MetaCyc_GHCR_1325_MONOMER
   KEGG R03240

22. Lactose 6-phosphate 6-phosphogalactohydrolase, EC 3.2.1.85
   H2O + lactose 6-phosphate <-> beta-D-glucose + D-galactose 6-phosphate  (intracellular)
   Genes: Lebu_0590 or MetaCyc_GHCR_615_MONOMER
   KEGG R03256, R06110

23. UDP-D-galactopyranose furanomutase, EC 5.4.99.9
   UDP-alpha-D-galactose <-> UDP-alpha-D-galactofuranose  (intracellular)
   KEGG R00505

24. ATP:alpha-D-glucose 6-phosphotransferase, EC 2.7.1.1, 2.7.1.2
   H(+) + alpha-D-glucose 6-phosphate(2-) + ADP <-> ATP + alpha-D-glucose  (intracellular)
   Genes: Lebu_1037
   KEGG R01786

25. alpha-D-Glucose 6-phosphate phosphohydrolase, EC 3.1.3.9
   H2O + alpha-D-glucose 6-phosphate(2-) <-> phosphate + alpha-D-glucose  (intracellular)
   Genes: Lebu_1037
   KEGG R01788

26. D-tagatose 1,6-bisphosphate D-glyceraldehyde-3-phosphate-lyase (glycerone-phosphate-forming), EC 4.1.2.40
   D-tagatose 1,6-bisphosphate <-> D-glyceraldehyde 3-phosphate + glycerone phosphate  (intracellular)
   Genes: Lebu_0587 or MetaCyc_GHCR_612_MONOMER
   KEGG R01069

27. Protein-N(pai)-phosphohistidine:sugar N(pai)-phosphotransferase, EC 2.7.1.69
   2 H(+) + lactose 6-phosphate + Protein histidine <-> lactose + Protein N(pi)-phospho-L-histidine  (intracellular)
   Genes: Lebu_0588 or Lebu_0589
   KEGG R04393, R06237

28. N-acetyl-D-galactosamine 6-phosphate amidohydrolase, EC 3.5.1.25
   H2O + N-acetyl-D-galactosamine 6-phosphate <-> acetate + D-galactosamine 6-phosphate  (intracellular)
   Genes: MetaCyc_GHCR_2190_MONOMER
   KEGG R05168

Genes: Lebu_2089, MetaCyc_GHCR_2139_MONOMER, Lebu_1037, Lebu_1186, MetaCyc_GHCR_1213_MONOMER, Lebu_1493, Lebu_0586, Lebu_0873, MetaCyc_GHCR_611_MONOMER, Lebu_0587, MetaCyc_GHCR_612_MONOMER, Lebu_0590, MetaCyc_GHCR_615_MONOMER, Lebu_0668, Lebu_1907, Lebu_0588, Lebu_0589, Lebu_1942, MetaCyc_GHCR_1982_MONOMER, Lebu_1498, MetaCyc_GHCR_1525_MONOMER, Lebu_1499, Lebu_0584, Lebu_0585, MetaCyc_GHCR_609_MONOMER, MetaCyc_GHCR_610_MONOMER, MetaCyc_GHCR_1325_MONOMER, MetaCyc_GHCR_2190_MONOMER